One subsystem of AGORA2 Escherichia coli O55 H7 str USDA 5905, a genome-scale metabolic model of Escherichia coli O55 H7 str USDA 5905, version 2.01: 13 reactions and 10 genes.

1. ATP phosphoribosyltransferase, EC 2.4.2.17
   ATP + 5-Phospho-alpha-D-ribose 1-diphosphate → Diphosphate + 1-(5-Phosphoribosyl)-ATP  (cytosol)
   Genes: 926030.3.300_1.peg

2. phosphoribosyl-ATP pyrophosphatase, EC 3.6.1.31
   H2O + 1-(5-Phosphoribosyl)-ATP → H+ + Diphosphate + 1-(5-Phosphoribosyl)-AMP  (cytosol)
   Genes: 926030.3.307_5_4.peg

3. phosphoribosyl-AMP cyclohydrolase, EC 3.5.4.19
   H2O + 1-(5-Phosphoribosyl)-AMP → 1-(5-Phosphoribosyl)-5-[(5-phosphoribosylamino)methylideneamino]imidazole-4-carboxamide  (cytosol)
   Genes: 926030.3.307_5_4.peg

4. 1-(5-phosphoribosyl)-5-[(5-phosphoribosylamino)methylideneamino)imidazole-4-carboxamide isomerase, EC 5.3.1.16
   1-(5-Phosphoribosyl)-5-[(5-phosphoribosylamino)methylideneamino]imidazole-4-carboxamide ⇌ 5-[(5-phospho-1-deoxyribulos-1-ylamino)methylideneamino]-1-(5-phosphoribosyl)imidazole-4-carboxamide  (cytosol)
   Genes: 926030.3.305_6.peg

5. Imidazole-glycerol-3-phosphate synthase, EC 2.4.2.-
   L-glutamine + 5-[(5-phospho-1-deoxyribulos-1-ylamino)methylideneamino]-1-(5-phosphoribosyl)imidazole-4-carboxamide → 5-Amino-1-(5-Phospho-D-ribosyl)imidazole-4-carboxamide + D-erythro-1-(Imidazol-4-yl)glycerol 3-phosphate + L-glutamate + H+  (cytosol)
   Genes: 926030.3.304_7.peg

6. imidazoleglycerol-phosphate dehydratase, EC 4.2.1.19
   D-erythro-1-(Imidazol-4-yl)glycerol 3-phosphate → H2O + 3-(Imidazol-4-yl)-2-oxopropyl phosphate  (cytosol)
   Genes: 926030.3.303_11_8.peg

7. Histidinol-phosphate aminotransferase (EC 2.6.1.9)
   2-Oxoglutarate + L-Histidinol phosphate ⇌ L-glutamate + 3-(Imidazol-4-yl)-2-oxopropyl phosphate  (cytosol)
   Genes: 926030.3.302_9.peg

8. histidinol-phosphatase, EC 3.1.3.15
   H2O + L-Histidinol phosphate → L-Histidinol + phosphate  (cytosol)
   Genes: 926030.3.303_11_8.peg

9. histidinol dehydrogenase, EC 1.1.1.23
   H2O + L-Histidinol + 2 NAD+ → 3 H+ + L-histidine + 2 NADH  (cytosol)
   Genes: 926030.3.301_15.peg

10. Histidase, EC 4.3.1.3
   L-histidine → Ammonium + Urocanate  (cytosol)
   Genes: L241_RS14120

11. L-histidinol:NAD+ oxidoreductase
   L-Histidinol + NAD+ ⇌ H+ + L-Histidinal + NADH  (cytosol)
   Genes: L241_RS09325

12. L-histidinal:NAD+ oxidoreductase
   H2O + L-Histidinal + NAD+ → 2 H+ + L-histidine + NADH  (cytosol)
   Genes: L241_RS09325

13. iad[c] amidohydrolase, EC 3.5.1.4
   H2O + Indole-3-acetamide → indole-3-acetate + Ammonium  (cytosol)
   Genes: L241_RS14810

Subsystem: Histidine metabolism